GCA_042849935.1 (dienerlab/2026_strain_course): PWY-8072
Organism: an organism or community that the file does not name
6 reactions and 7 genes.

1. alanine racemase (rxn00283_c0), EC 5.1.1.10, 5.1.1.1
   L-Alanine <=> D-Alanine  (cytosol)
   Genes: BAABZL010000001_1_2180 or BAABZL010000001_1_2343 or BAABZL010000001_1_3179 or BAABZL010000001_1_4588 or BAABZL010000001_1_4601 or BAABZL010000001_1_5362 or BAABZL010000001_1_5822

2. glutamine racemase (rxn00417_c0), EC 5.1.1.10, 5.1.1.1
   L-Glutamine <=> D-Glutamine  (cytosol)
   Genes: BAABZL010000001_1_2180 or BAABZL010000001_1_2343 or BAABZL010000001_1_3179 or BAABZL010000001_1_4588 or BAABZL010000001_1_4601 or BAABZL010000001_1_5362 or BAABZL010000001_1_5822

3. serine racemase (rxn00425_c0), EC 5.1.1.10, 5.1.1.1
   L-Serine <=> D-Serine  (cytosol)
   Genes: BAABZL010000001_1_2180 or BAABZL010000001_1_2343 or BAABZL010000001_1_3179 or BAABZL010000001_1_4588 or BAABZL010000001_1_4601 or BAABZL010000001_1_5362 or BAABZL010000001_1_5822

4. ornithine racemase (rxn00472_c0), EC 5.1.1.10, 5.1.1.1
   Ornithine <=> D-Ornithine  (cytosol)
   Genes: BAABZL010000001_1_2180 or BAABZL010000001_1_2343 or BAABZL010000001_1_3179 or BAABZL010000001_1_4588 or BAABZL010000001_1_4601 or BAABZL010000001_1_5362 or BAABZL010000001_1_5822

5. 2-Amino-3-mercaptopropionic acid racemase (rxn00652_c0), EC 5.1.1.10, 5.1.1.1
   L-Cysteine <=> D-Cysteine  (cytosol)
   Genes: BAABZL010000001_1_2180 or BAABZL010000001_1_2343 or BAABZL010000001_1_3179 or BAABZL010000001_1_4588 or BAABZL010000001_1_4601 or BAABZL010000001_1_5362 or BAABZL010000001_1_5822

6. amino-acid racemase (rxn05955_c0), EC 5.1.1.10, 5.1.1.1
   L-Amino acid <=> D-Amino acid  (cytosol)
   Genes: BAABZL010000001_1_2180 or BAABZL010000001_1_2343 or BAABZL010000001_1_3179 or BAABZL010000001_1_4588 or BAABZL010000001_1_4601 or BAABZL010000001_1_5362 or BAABZL010000001_1_5822